AGORA2 Escherichia coli KTE225: Terpenoid backbone biosynthesis
Organism: Escherichia coli KTE225
20 reactions and 16 genes.

1. 1-deoxy-D-xylulose 5-phosphate synthase (DXPS), EC 4.1.3.37
   Glyceraldehyde 3-phosphate + H+ + Pyruvate -> CO2 + 1-deoxy-D-xylulose 5-phosphate  (cytosol)
   Genes: 1181771.3.1721.peg

2. 1-deoxy-D-xylulose reductoisomerase, reversible (DXPRIr), EC 1.1.1.267
   1-deoxy-D-xylulose 5-phosphate + H+ + NADPH <-> 2-C-methyl-D-erythritol 4-phosphate + NADP+  (cytosol)
   Genes: A17O_RS17340 or WP_000811923.1

3. 2-C-methyl-D-erythritol 4-phosphate cytidylyltransferase (MEPCT), EC 2.7.7.60
   2-C-methyl-D-erythritol 4-phosphate + CTP + H+ -> 4-(cytidine 5-diphospho)-2-C-methyl-D-erythritol + Diphosphate  (cytosol)
   Genes: A17O_RS03410 or WP_000246141.1

4. 4-(cytidine 5-diphospho)-2-C-methyl-D-erythritol kinase (CDPMEK), EC 2.7.1.148
   4-(cytidine 5-diphospho)-2-C-methyl-D-erythritol + ATP -> 2-phospho-4-(cytidine 5-diphospho)-2-C-methyl-D-erythritol + ADP + H+  (cytosol)
   Genes: A17O_RS11705

5. 2-C-methyl-D-erythritol 2,4-cyclodiphosphate synthase (MECDPS), EC 4.6.1.12
   2-phospho-4-(cytidine 5-diphospho)-2-C-methyl-D-erythritol -> 2-C-methyl-D-erythritol 2,4-cyclodiphosphate + CMP  (cytosol)
   Genes: A17O_RS03415 or WP_001219242.1

6. 2C-methyl-D-erythritol 2,4 cyclodiphosphate dehydratase (MECDPDH2), EC 1.17.7.1
   2-C-methyl-D-erythritol 2,4-cyclodiphosphate + NADH -> 1-hydroxy-2-methyl-2-(E)-butenyl 4-diphosphate + H2O + NAD+  (cytosol)
   Genes: A17O_RS04530

7. 1-hydroxy-2-methyl-2-(E)-butenyl 4-diphosphate reductase (dmpp) (DMPPS), EC 1.17.1.2
   1-hydroxy-2-methyl-2-(E)-butenyl 4-diphosphate + H+ + NADH -> Dimethylallyl diphosphate + H2O + NAD+  (cytosol)
   Genes: A17O_RS18025 or WP_001166395.1

8. Dimethylallyl-diphosphate:aspulvinone-E dimethylallyltransferase (DMADPMAT)
   Aspulvinone E + 2 Dimethylallyl diphosphate <-> Aspulvinone H + 2 Diphosphate  (cytosol)
   Genes: A17O_RS20160

9. 4-hydroxy-3-methylbut-2-enyl diphosphate reductase (NADP), reversible (DMPPS2r), EC 1.17.1.2
   1-hydroxy-2-methyl-2-(E)-butenyl 4-diphosphate + H+ + NADPH <-> Dimethylallyl diphosphate + H2O + NADP+  (cytosol)
   Genes: WP_001166395.1 or A17O_RS18025

10. dimethylallyl-diphosphate:leachianone-G 2-dimethylallyltransferase (LCNGDMAT)
   Dimethylallyl diphosphate + Leachianone G <-> Diphosphate + Sophoraflavanone G  (cytosol)
   Genes: A17O_RS19530

11. dimethylallyl-diphosphate:naringenin 8-dimethylallyltransferase (NGNDMAT)
   Dimethylallyl diphosphate + Naringenin <-> Flavaprenin + Diphosphate  (cytosol)
   Genes: A17O_RS20735

12. 1-hydroxy-2-methyl-2-(E)-butenyl 4-diphosphate reductase (ipdp) (IPDPS), EC 1.17.1.2
   1-hydroxy-2-methyl-2-(E)-butenyl 4-diphosphate + H+ + NADH -> H2O + Isopentenyl diphosphate + NAD+  (cytosol)
   Genes: WP_001166395.1 or A17O_RS18025

13. geranylgeranyltranstransferase (GGTT), EC 2.5.1.81
   2-trans,6-trans,10-trans-geranylgeranyl diphosphate(3-) + Isopentenyl diphosphate -> all-trans-Pentaprenyl diphosphate + Diphosphate  (cytosol)
   Genes: A17O_RS00980

14. trans-pentaprenyltranstransferase (PPTT), EC 2.5.1.90
   Isopentenyl diphosphate + all-trans-Pentaprenyl diphosphate -> all-trans-Hexaprenyl diphosphate + Diphosphate  (cytosol)
   Genes: A17O_RS00980

15. trans-hexaprenyltranstransferase (HEXTT), EC 2.5.1.30
   all-trans-Hexaprenyl diphosphate + Isopentenyl diphosphate -> all-trans-Heptaprenyl diphosphate + Diphosphate  (cytosol)
   Genes: A17O_RS00980

16. all-trans-Heptaprenyltransferase (HETT), EC 2.5.1.90
   all-trans-Heptaprenyl diphosphate + Isopentenyl diphosphate -> all-trans-Octaprenyl diphosphate + Diphosphate  (cytosol)
   Genes: A17O_RS00980

17. prenyl transferase (PREN), EC 2.5.1.30
   Farnesyl diphosphate + 4 Isopentenyl diphosphate -> all-trans-Heptaprenyl diphosphate + 4 Diphosphate  (cytosol)

18. isopentenyl-diphosphateNAD(P)+ oxidoreductase (IPDPS2), EC 1.17.1.2
   1-hydroxy-2-methyl-2-(E)-butenyl 4-diphosphate + H+ + NADPH -> H2O + Isopentenyl diphosphate + NADP+  (cytosol)
   Genes: WP_001166395.1 or A17O_RS18025

19. S-prenyl-L-cysteine:oxygen oxidoreductase (PCYSOR)
   H2O + O2 + Prenyl-L-cysteine -> L-cysteine + Hydrogen peroxide + Prenal  (cytosol)
   Genes: WP_001305659.1

20. solanesyl-diphosphate:4-hydroxybenzoate nonaprenyltransferase (SDPNPT)
   4-hydroxybenzoate + all-trans-Nonaprenyl diphosphate; solanesyl diphosphate <-> Nonaprenyl-4-hydroxybenzoate + Diphosphate  (cytosol)
   Genes: A17O_RS20160

Genes: A17O_RS11705, A17O_RS20160, A17O_RS18025, WP_001166395.1, A17O_RS17340, WP_000811923.1, 1181771.3.1721.peg, A17O_RS00980, A17O_RS19530, A17O_RS04530, A17O_RS03415, WP_001219242.1, A17O_RS03410, WP_000246141.1, A17O_RS20735, WP_001305659.1